SGB_010 (petemeng/metagenomics-best-practices): tetrahydromethanopterin biosynthesis
Organism: an organism or community that the file does not name
9 reactions and 8 genes.

1. chorismate pyruvate-lyase (4-hydroxybenzoate-forming) (rxn00966_c0), EC 4.1.3.40
   Chorismate => Pyruvate + 4-Hydroxybenzoate  (cytosol)
   Genes: SGB_010__k141_42662_8

2. beta-ribofuranosylaminobenzene-5'-phosphate synthase (rxn42137_c0), EC 2.4.2.54
   PRPP + 4-Hydroxybenzoate => PPi + CO2 + (1S)-1,4-anhydro-1-(4-hydroxyphenyl)-5-O-phosphonato-D-ribitol  (cytosol)
   Genes: SGB_010__k141_47662_8

3. 4-(beta-D-ribofuranosyl)hydroxybenzene 5'-phosphate ligase (rxn44206_c0)
   ATP + L-Aspartate + (1S)-1,4-anhydro-1-(4-hydroxyphenyl)-5-O-phosphonato-D-ribitol => Phosphate + 2 H+ + ADP + 4-(beta-D-ribofuranosyl)-N-succinylaminobenzene 5'-phosphate  (cytosol)
   Genes: SGB_010__k141_42662_44

4. 4-(beta-D-ribofuranosyl)-N-succinylaminobenzene 5'-phosphate lyase (rxn46469_c0), EC 4.3.2.-
   4-(beta-D-ribofuranosyl)-N-succinylaminobenzene 5'-phosphate => Fumarate + (1S)-1-(4-aminophenyl)-1,4-anhydro-5-O-phosphonato-D-ribitol  (cytosol)
   Genes: SGB_010__k141_30050_1

5. 7,8-dihydropterin-6-yl-methyl-4-(?-D-ribofuranosyl)aminobenzene 5'-phosphate synthase (rxn46822_c0), EC 2.5.1.105
   [1-(2-amino-7-methyl-4-oxo-7,8-dihydro-3H-pteridin-6-yl)]ethyl diphosphate + (1S)-1-(4-aminophenyl)-1,4-anhydro-5-O-phosphonato-D-ribitol => PPi + [1-(2-amino-7-methyl-4-oxo-7,8-dihydro-3H-pteridin-6-yl)]ethyl-4-(beta-D-ribofuranosyl)aminobenzene 5'-phosphate  (cytosol)
   Genes: SGB_010__k141_26265_10

6. rxn02430 (rxn02430_c0), EC 1.5.99.15
   NADP + H4MPT <=> H+ + NADPH + 7,8-Dihydromethanopterin  (cytosol)
   Genes: SGB_010__k141_21780_47

7. 2-amino-4-hydroxy-6-(D-erythro-1,2,3-trihydroxypropyl)-7,8-dihydropteridine glycolaldehyde-lyase (rxn02504_c0), EC 4.1.2.25
   Dihydroneopterin => Glycolaldehyde + 6-hydroxymethyl dihydropterin  (cytosol)
   Genes: SGB_010__k141_7626_100

8. ATP:2-amino-4-hydroxy-6-hydroxymethyl-7,8-dihydropteridine 6'-pyrophosphotransferase (rxn02503_c0), EC 2.7.6.3
   ATP + 6-hydroxymethyl dihydropterin => H+ + AMP + 2-Amino-4-hydroxy-6-hydroxymethyl-7-8-dihydropteridinediphosphate  (cytosol)
   Genes: SGB_010__k141_57727_13

9. 2-amino-4-hydroxy-6-hydroxymethyldihydropteridine diphosphokinase (rxn45543_c0), EC 2.7.6.3
   ATP + 2-amino-6-[1-hydroxyethyl]-7-methyl-7,8-dihydropterin => 2 H+ + AMP + [1-(2-amino-7-methyl-4-oxo-7,8-dihydro-3H-pteridin-6-yl)]ethyl diphosphate  (cytosol)
   Genes: SGB_010__k141_57727_13

Genes: SGB_010__k141_42662_8, SGB_010__k141_21780_47, SGB_010__k141_57727_13, SGB_010__k141_7626_100, SGB_010__k141_47662_8, SGB_010__k141_42662_44, SGB_010__k141_30050_1, SGB_010__k141_26265_10